Model Exported from COBRA Toolbox (emilpaulitz/PCM): fatty acid synthesis
Organism: an organism or community that the file does not name
67 reactions and 23 genes.

1. A-CoA carboxylase, EC 6.4.1.2
   Adenosine 5-triphosphate + [FA0705] CoA 2:0 [Acetyl coenzyme A] + Bicarbonate + 0.658896 prot_G00424 + 0.449105 prot_G01381 + 0.209192 prot_G01401 + 0.513437 prot_P56765 => Adenosine 5-diphosphate + Orthophosphate + H+, proton + [FA0705] CoA 3:1;O2 [Malonyl-Coenzyme A]  (chloroplast)
   Genes: ATBay_0_2G37280 and ATBay_0_5G23240 and ATBay_0_5G35670 and AtCg00500
   Rhea 11308, 11309; KEGG R00742; MetaNetX MNXR190515

2. enoyl-(acyl carrier protein) reductase, EC 1.3.1.9
   [FA0706] 4:1(2E)-acp [But-2-enoyl-(acyl-carrier-protein)] + NADH + H+, proton + 0.104131 prot_G00639 => [FA0706] 4:0-acp [Butyryl-(acyl-carrier-protein)] + NAD+  (chloroplast)
   Genes: ATBay_0_2G13730
   KEGG R04429; MetaNetX MNXR148725

3. ketoacyl-(ACP) synthase I, EC 2.3.1.41
   [FA0706] 4:0-acp [Butyryl-(acyl-carrier-protein)] + H+, proton + Malonyl-acyl-carrier-protein + 0.021103 prot_G01415 => holo-[acyl-carrier-protein] + CO2, carbon dioxide + [FA0706] 6:1;O-acp [3-Oxohexanoyl-(acyl-carrier-protein)]  (chloroplast)
   Genes: ATBay_0_5G45310
   KEGG R04952; MetaNetX MNXR149050

4. malonyl-CoA:[acyl-carrier-protein] S-malonyltransferase, EC 2.3.1.39, 2.3.1.85, 2.3.1.86, 2.3.1.-
   [FA0705] CoA 3:1;O2 [Malonyl-Coenzyme A] + holo-[acyl-carrier-protein] + 0.00561551 prot_G00463 => Malonyl-acyl-carrier-protein + CoA  (chloroplast)
   Genes: ATBay_0_2G29540
   KEGG R01626; MetaNetX MNXR145555

5. ketoacyl-(ACP) synthase III, EC 2.3.1.180
   [FA0705] CoA 2:0 [Acetyl coenzyme A] + H+, proton + Malonyl-acyl-carrier-protein + 0.35255 prot_G00235 => [FA0706] 4:0-acp [Acetoacetyl-(acyl-carrier-protein)] + CO2, carbon dioxide + CoA  (chloroplast)
   Genes: ATBay_0_1G55740
   KEGG R10707; MetaNetX MNXR189686

6. 3-oxoacyl-(acyl-carrier-protein) reductase, EC 1.1.1.100
   [FA0706] 4:0-acp [Acetoacetyl-(acyl-carrier-protein)] + NADPH + H+, proton + 0.0223866 prot_G00363 => NADP+ + [FA0706] 4:0;3OH-acp [(3R)-3-Hydroxybutanoyl-(acyl-carrier-protein)]  (chloroplast)
   Genes: ATBay_0_1G32810
   KEGG R04533; MetaNetX MNXR152672

7. 3-hydroxyacyl-(acyl-carrier-protein) dehydratase, EC 4.2.1.59
   [FA0706] 4:0;3OH-acp [(3R)-3-Hydroxybutanoyl-(acyl-carrier-protein)] + 0.922723 prot_G00529 => [FA0706] 4:1(2E)-acp [But-2-enoyl-(acyl-carrier-protein)] + H2O, water  (chloroplast)
   Genes: ATBay_0_2G22100
   KEGG R04428; MetaNetX MNXR152635

8. acyl-ACP Thioesterase, EC 3.1.2.14
   H2O, water + [FA0706] 16:0-acp [Hexadecanoyl-[acyl-carrier-protein]] + 1.74826 prot_G00037 => H+, proton + holo-[acyl-carrier-protein] + [FA0101] FA 16:0  (chloroplast)
   Genes: ATBay_0_1G17420
   KEGG R01706; MetaNetX MNXR147397

9. enoyl-(acyl carrier protein) reductase, EC 1.3.1.9
   NADH + H+, proton + [FA0706] 6:1(2E)-acp [trans-Hex-2-enoyl-(acyl-carrier-protein)] + 0.104131 prot_G00639 => [FA0706] 6:0-acp [Hexanoyl-(acyl-carrier-protein)] + NAD+  (chloroplast)
   Genes: ATBay_0_2G13730
   KEGG R04955; MetaNetX MNXR149054

10. ketoacyl-(ACP) synthase I, EC 2.3.1.41
   H+, proton + Malonyl-acyl-carrier-protein + [FA0706] 6:0-acp [Hexanoyl-(acyl-carrier-protein)] + 0.021103 prot_G01415 => holo-[acyl-carrier-protein] + CO2, carbon dioxide + [FA0706] 8:1;O-acp [3-Oxooctanoyl-(acyl-carrier-protein)]  (chloroplast)
   Genes: ATBay_0_5G45310
   KEGG R04957; MetaNetX MNXR149060

11. dodecanoyl-[acyl-carrier-protein] hydrolase (reversible), EC 3.1.2.21
   H+, proton + holo-[acyl-carrier-protein] + Dodecanoic acid + 146.683 prot_Q42561 => H2O, water + [FA0706] 12:0-acp [Lauroyl-(acyl-carrier-protein)]  (chloroplast)
   Genes: At3g25110
   KEGG R04014; MetaNetX MNXR148504

12. acyl-ACP Thioesterase, EC 3.1.2.14
   H2O, water + [FA0706] 16:0-acp [Hexadecanoyl-[acyl-carrier-protein]] + 1.56341 prot_G00910 => H+, proton + holo-[acyl-carrier-protein] + [FA0101] FA 16:0  (chloroplast)
   Genes: ATBay_0_3G34300
   KEGG R01706; MetaNetX MNXR147397

13. enoyl-(acyl carrier protein) reductase, EC 1.3.1.9
   NADH + H+, proton + [FA0706] 8:1(2E)-acp [trans-Oct-2-enoyl-(acyl-carrier-protein)] + 0.104131 prot_G00639 => [FA0706] 8:0-acp [Octanoyl-(acyl-carrier-protein)] + NAD+  (chloroplast)
   Genes: ATBay_0_2G13730
   KEGG R04958; MetaNetX MNXR149064

14. ketoacyl-(ACP) synthase I, EC 2.3.1.41
   H+, proton + Malonyl-acyl-carrier-protein + [FA0706] 8:0-acp [Octanoyl-(acyl-carrier-protein)] + 0.021103 prot_G01415 => holo-[acyl-carrier-protein] + CO2, carbon dioxide + [FA0706] 10:1;O-acp [3-Oxodecanoyl-(acyl-carrier-protein)]  (chloroplast)
   Genes: ATBay_0_5G45310
   KEGG R04960; MetaNetX MNXR149070

15. dodecanoyl-[acyl-carrier-protein] hydrolase (reversible), EC 3.1.2.21
   H+, proton + holo-[acyl-carrier-protein] + Dodecanoic acid + 3.57146 prot_Q9SV64 => H2O, water + [FA0706] 12:0-acp [Lauroyl-(acyl-carrier-protein)]  (chloroplast)
   Genes: At4g13050
   KEGG R04014; MetaNetX MNXR148504

16. acyl-ACP Thioesterase, EC 3.1.2.14
   H2O, water + [FA0706] 18:0-acp [Stearoyl-(acyl-carrier-protein)] + 1.74826 prot_G00037 => H+, proton + holo-[acyl-carrier-protein] + [FA0101] FA 18:0  (chloroplast)
   Genes: ATBay_0_1G17420
   KEGG R08163; MetaNetX MNXR150164

17. enoyl-(acyl carrier protein) reductase, EC 1.3.1.9
   NADH + H+, proton + [FA0706] 10:1(2E)-acp [10:1(2E)-acp [trans-Dec-2-enoyl-(acyl-carrier-protein)]] + 0.104131 prot_G00639 => [FA0706] 10:0-acp [Decanoyl-(acyl-carrier-protein)] + NAD+  (chloroplast)
   Genes: ATBay_0_2G13730
   KEGG R04961; MetaNetX MNXR149074

18. ketoacyl-(ACP) synthase I, EC 2.3.1.41
   H+, proton + Malonyl-acyl-carrier-protein + [FA0706] 10:0-acp [Decanoyl-(acyl-carrier-protein)] + 0.021103 prot_G01415 => holo-[acyl-carrier-protein] + CO2, carbon dioxide + [FA0706] 12:1;O-acp [3-Oxododecanoyl-(acyl-carrier-protein)]  (chloroplast)
   Genes: ATBay_0_5G45310
   KEGG R04963; MetaNetX MNXR149078

19. octanoyl-[acyl-carrier protein] hydrolase (reversible), EC 3.1.2.21
   holo-[acyl-carrier-protein] + Octanoic acid + 0.447825 prot_standard => H2O, water + [FA0706] 8:0-acp [Octanoyl-(acyl-carrier-protein)]  (chloroplast)
   KEGG R08157; MetaNetX MNXR150152

20. acyl-ACP Thioesterase, EC 3.1.2.14
   H2O, water + [FA0706] 18:0-acp [Stearoyl-(acyl-carrier-protein)] + 1.56341 prot_G00910 => H+, proton + holo-[acyl-carrier-protein] + [FA0101] FA 18:0  (chloroplast)
   Genes: ATBay_0_3G34300
   KEGG R08163; MetaNetX MNXR150164

21. enoyl-(acyl carrier protein) reductase, EC 1.3.1.9
   NADH + H+, proton + [FA0706] 12:1(2E)-acp [trans-Dodec-2-enoyl-(acyl-carrier-protein)] + 0.104131 prot_G00639 => [FA0706] 12:0-acp [Lauroyl-(acyl-carrier-protein)] + NAD+  (chloroplast)
   Genes: ATBay_0_2G13730
   KEGG R04724; MetaNetX MNXR148942

22. ketoacyl-(ACP) synthase I, EC 2.3.1.41
   H+, proton + Malonyl-acyl-carrier-protein + [FA0706] 12:0-acp [Lauroyl-(acyl-carrier-protein)] + 0.021103 prot_G01415 => holo-[acyl-carrier-protein] + CO2, carbon dioxide + [FA0706] 14:1;O-acp [3-Oxotetradecanoyl-(acyl-carrier-protein)]  (chloroplast)
   Genes: ATBay_0_5G45310
   KEGG R04726; MetaNetX MNXR148950

23. decanoyl-[acyl-carrier protein] hydrolase (reversible), EC 3.1.2.21
   H+, proton + holo-[acyl-carrier-protein] + Decanoic acid + 0.447825 prot_standard => H2O, water + [FA0706] 10:0-acp [Decanoyl-(acyl-carrier-protein)]  (chloroplast)
   KEGG R08158; MetaNetX MNXR150154

24. acyl-ACP Thioesterase, EC 3.1.2.14
   H2O, water + [FA0706] 18:1(9Z)-acp [Oleoyl-(acyl-carrier-protein)] + 1.74826 prot_G00037 => H+, proton + holo-[acyl-carrier-protein] + [FA0101] FA 18:1(9Z)  (chloroplast)
   Genes: ATBay_0_1G17420
   KEGG R02814; MetaNetX MNXR147849

25. enoyl-(acyl carrier protein) reductase, EC 1.3.1.9
   NADH + H+, proton + [FA0706] 14:1(2E)-acp [trans-Tetradec-2-enoyl-(acyl-carrier-protein)] + 0.104131 prot_G00639 => [FA0706] 14:0-acp [Tetradecanoyl-(acyl-carrier-protein)] + NAD+  (chloroplast)
   Genes: ATBay_0_2G13730
   KEGG R04966; MetaNetX MNXR149082

26. ketoacyl-(ACP) synthase I, EC 2.3.1.41
   H+, proton + Malonyl-acyl-carrier-protein + [FA0706] 14:0-acp [Tetradecanoyl-(acyl-carrier-protein)] + 0.021103 prot_G01415 => holo-[acyl-carrier-protein] + CO2, carbon dioxide + [FA0706] 16:1;O-acp [3-Oxohexadecanoyl-(acyl-carrier-protein)]  (chloroplast)
   Genes: ATBay_0_5G45310
   KEGG R04968; MetaNetX MNXR149088

27. 3-oxoacyl-(acyl-carrier-protein) reductase, EC 1.1.1.100
   NADPH + H+, proton + [FA0706] 16:1;O-acp [3-Oxohexadecanoyl-(acyl-carrier-protein)] + 0.0223866 prot_G00363 => NADP+ + [FA0706] 16:0;O-acp [(3R)-3-Hydroxypalmitoyl-(acyl-carrier-protein)]  (chloroplast)
   Genes: ATBay_0_1G32810
   KEGG R04543; MetaNetX MNXR152665

28. 3-hydroxyacyl-(acyl-carrier-protein) dehydratase, EC 4.2.1.59
   [FA0706] 16:0;O-acp [(3R)-3-Hydroxypalmitoyl-(acyl-carrier-protein)] + 0.922723 prot_G00529 => H2O, water + [FA0706] 16:1(2E)-acp [trans-Hexadec-2-enoyl-(acyl-carrier-protein)]  (chloroplast)
   Genes: ATBay_0_2G22100
   KEGG R04544; MetaNetX MNXR152628

29. acyl-ACP Thioesterase, EC 3.1.2.14
   H2O, water + [FA0706] 18:1(9Z)-acp [Oleoyl-(acyl-carrier-protein)] + 1.56341 prot_G00910 => H+, proton + holo-[acyl-carrier-protein] + [FA0101] FA 18:1(9Z)  (chloroplast)
   Genes: ATBay_0_3G34300
   KEGG R02814; MetaNetX MNXR147849

30. enoyl-(acyl carrier protein) reductase, EC 1.3.1.9
   NADH + H+, proton + [FA0706] 16:1(2E)-acp [trans-Hexadec-2-enoyl-(acyl-carrier-protein)] + 0.104131 prot_G00639 => [FA0706] 16:0-acp [Hexadecanoyl-[acyl-carrier-protein]] + NAD+  (chloroplast)
   Genes: ATBay_0_2G13730
   KEGG R04969; MetaNetX MNXR149092

31. ketoacyl-(ACP) synthase II, EC 2.3.1.179
   H+, proton + Malonyl-acyl-carrier-protein + [FA0706] 16:0-acp [Hexadecanoyl-[acyl-carrier-protein]] + 0.447825 prot_standard => holo-[acyl-carrier-protein] + CO2, carbon dioxide + [FA0706] 18:1;O-acp [3-Oxostearoyl-(acyl-carrier-protein)]  (chloroplast)
   KEGG R07762; MetaNetX MNXR150058

32. 3-oxoacyl-(acyl-carrier-protein) reductase, EC 1.1.1.100
   NADPH + H+, proton + [FA0706] 18:1;O-acp [3-Oxostearoyl-(acyl-carrier-protein)] + 0.0223866 prot_G00363 => NADP+ + [FA0706] 18:0;O-acp [(R)-3-Hydroxyoctadecanoyl-(acyl-carrier-protein)]  (chloroplast)
   Genes: ATBay_0_1G32810
   KEGG R07763; MetaNetX MNXR111352

33. 3-hydroxyacyl-(acyl-carrier-protein) dehydratase, EC 4.2.1.59
   [FA0706] 18:0;O-acp [(R)-3-Hydroxyoctadecanoyl-(acyl-carrier-protein)] + 0.922723 prot_G00529 => H2O, water + [FA0706] 18:1(2E)-acp [trans-Octadec-2-enoyl-(acyl-carrier-protein)]  (chloroplast)
   Genes: ATBay_0_2G22100
   KEGG R10208; MetaNetX MNXR150777

34. dodecanoyl-[acyl-carrier-protein] hydrolase, EC 3.1.2.21
   H2O, water + [FA0706] 12:0-acp [Lauroyl-(acyl-carrier-protein)] + 0.00288514 prot_Q42561 => H+, proton + holo-[acyl-carrier-protein] + Dodecanoic acid  (chloroplast)
   Genes: At3g25110
   KEGG R04014; MetaNetX MNXR148504

35. enoyl-(acyl carrier protein) reductase, EC 1.3.1.9
   NADH + H+, proton + [FA0706] 18:1(2E)-acp [trans-Octadec-2-enoyl-(acyl-carrier-protein)] + 0.104131 prot_G00639 => [FA0706] 18:0-acp [Stearoyl-(acyl-carrier-protein)] + NAD+  (chloroplast)
   Genes: ATBay_0_2G13730
   KEGG R07765; MetaNetX MNXR150062

36. stearoyl-(acyl-carrier-protein) 9-desaturase, EC 1.14.19.2
   O2, oxygen + 2 H+, proton + 2 Reduced ferredoxin + [FA0706] 18:0-acp [Stearoyl-(acyl-carrier-protein)] + 12.5952 prot_G00344 => 2 H2O, water + 2 Oxidized ferredoxin + [FA0706] 18:1(9Z)-acp [Oleoyl-(acyl-carrier-protein)]  (chloroplast)
   Genes: ATBay_0_1G42540
   KEGG R03370; MetaNetX MNXR148126

37. dodecanoyl-[acyl-carrier-protein] hydrolase, EC 3.1.2.21
   H2O, water + [FA0706] 12:0-acp [Lauroyl-(acyl-carrier-protein)] + 0.00298494 prot_Q9SV64 => H+, proton + holo-[acyl-carrier-protein] + Dodecanoic acid  (chloroplast)
   Genes: At4g13050
   KEGG R04014; MetaNetX MNXR148504

38. 3-oxoacyl-(acyl-carrier-protein) reductase, EC 1.1.1.100
   NADPH + H+, proton + [FA0706] 6:1;O-acp [3-Oxohexanoyl-(acyl-carrier-protein)] + 0.0223866 prot_G00363 => NADP+ + [FA0706] 6:0;O-acp [(R)-3-Hydroxyhexanoyl-(acyl-carrier-protein)]  (chloroplast)
   Genes: ATBay_0_1G32810
   KEGG R04953; MetaNetX MNXR152675

39. 3-hydroxyacyl-(acyl-carrier-protein) dehydratase, EC 4.2.1.59
   [FA0706] 6:0;O-acp [(R)-3-Hydroxyhexanoyl-(acyl-carrier-protein)] + 0.922723 prot_G00529 => H2O, water + [FA0706] 6:1(2E)-acp [trans-Hex-2-enoyl-(acyl-carrier-protein)]  (chloroplast)
   Genes: ATBay_0_2G22100
   KEGG R04954; MetaNetX MNXR152637

40. octanoyl-[acyl-carrier protein] hydrolase, EC 3.1.2.21
   H2O, water + [FA0706] 8:0-acp [Octanoyl-(acyl-carrier-protein)] + 0.447825 prot_standard => holo-[acyl-carrier-protein] + Octanoic acid  (chloroplast)
   KEGG R08157; MetaNetX MNXR150152

41. decanoyl-[acyl-carrier protein] hydrolase, EC 3.1.2.21
   H2O, water + [FA0706] 10:0-acp [Decanoyl-(acyl-carrier-protein)] + 0.447825 prot_standard => H+, proton + holo-[acyl-carrier-protein] + Decanoic acid  (chloroplast)
   KEGG R08158; MetaNetX MNXR150154

42. 3-oxoacyl-(acyl-carrier-protein) reductase, EC 1.1.1.100
   NADPH + H+, proton + [FA0706] 8:1;O-acp [3-Oxooctanoyl-(acyl-carrier-protein)] + 0.0223866 prot_G00363 => NADP+ + [FA0706] 8:1;O-acp [(3R)-3-Hydroxyoctanoyl-(acyl-carrier-protein)]  (chloroplast)
   Genes: ATBay_0_1G32810
   KEGG R04536; MetaNetX MNXR152678

43. 3-hydroxyacyl-(acyl-carrier-protein) dehydratase, EC 4.2.1.59
   [FA0706] 8:1;O-acp [(3R)-3-Hydroxyoctanoyl-(acyl-carrier-protein)] + 0.922723 prot_G00529 => H2O, water + [FA0706] 8:1(2E)-acp [trans-Oct-2-enoyl-(acyl-carrier-protein)]  (chloroplast)
   Genes: ATBay_0_2G22100
   KEGG R04537; MetaNetX MNXR152640

44. tetradecanoyl-[acyl-carrier protein] hydrolase, EC 3.1.2.14
   H2O, water + [FA0706] 14:0-acp [Tetradecanoyl-(acyl-carrier-protein)] + 1.8649 prot_Q42561 => holo-[acyl-carrier-protein] + Tetradecanoic acid  (chloroplast)
   Genes: At3g25110
   KEGG R08159; MetaNetX MNXR150156
   Note: Imported from aragem model, gpr from Uniprot

45. tetradecanoyl-[acyl-carrier protein] hydrolase, EC 3.1.2.14
   H2O, water + [FA0706] 14:0-acp [Tetradecanoyl-(acyl-carrier-protein)] + 1.92941 prot_Q9SV64 => holo-[acyl-carrier-protein] + Tetradecanoic acid  (chloroplast)
   Genes: At4g13050
   KEGG R08159; MetaNetX MNXR150156
   Note: Imported from aragem model, gpr from Uniprot

46. 3-hydroxyacyl-(acyl-carrier-protein) dehydratase, EC 4.2.1.59
   [FA0706] 8:1;O-acp [(3R)-3-Hydroxyoctanoyl-(acyl-carrier-protein)] + 0.918761 prot_G01363 => H2O, water + [FA0706] 8:1(2E)-acp [trans-Oct-2-enoyl-(acyl-carrier-protein)]  (chloroplast)
   Genes: ATBay_0_5G18430
   KEGG R04537; MetaNetX MNXR152640

47. 3-oxoacyl-(acyl-carrier-protein) reductase, EC 1.1.1.100
   NADPH + H+, proton + [FA0706] 10:1;O-acp [3-Oxodecanoyl-(acyl-carrier-protein)] + 0.0223866 prot_G00363 => NADP+ + [FA0706] 10:0;O-acp [(R)-3-Hydroxydecanoyl-(acyl-carrier-protein)]  (chloroplast)
   Genes: ATBay_0_1G32810
   KEGG R04534; MetaNetX MNXR152654

48. 3-hydroxyacyl-(acyl-carrier-protein) dehydratase, EC 4.2.1.59
   [FA0706] 10:0;O-acp [(R)-3-Hydroxydecanoyl-(acyl-carrier-protein)] + 0.922723 prot_G00529 => H2O, water + [FA0706] 10:1(2E)-acp [10:1(2E)-acp [trans-Dec-2-enoyl-(acyl-carrier-protein)]]  (chloroplast)
   Genes: ATBay_0_2G22100
   KEGG R04535; MetaNetX MNXR152618

49. 3-hydroxyacyl-(acyl-carrier-protein) dehydratase, EC 4.2.1.59
   [FA0706] 10:0;O-acp [(R)-3-Hydroxydecanoyl-(acyl-carrier-protein)] + 0.918761 prot_G01363 => H2O, water + [FA0706] 10:1(2E)-acp [10:1(2E)-acp [trans-Dec-2-enoyl-(acyl-carrier-protein)]]  (chloroplast)
   Genes: ATBay_0_5G18430
   KEGG R04535; MetaNetX MNXR152618

50. 3-oxoacyl-(acyl-carrier-protein) reductase, EC 1.1.1.100
   NADPH + H+, proton + [FA0706] 12:1;O-acp [3-Oxododecanoyl-(acyl-carrier-protein)] + 0.0223866 prot_G00363 => NADP+ + [FA0706] 12:0;O-acp [(R)-3-Hydroxydodecanoyl-(acyl-carrier-protein)]  (chloroplast)
   Genes: ATBay_0_1G32810
   KEGG R04964; MetaNetX MNXR152658

51. 3-hydroxyacyl-(acyl-carrier-protein) dehydratase, EC 4.2.1.59
   [FA0706] 12:0;O-acp [(R)-3-Hydroxydodecanoyl-(acyl-carrier-protein)] + 0.922723 prot_G00529 => H2O, water + [FA0706] 12:1(2E)-acp [trans-Dodec-2-enoyl-(acyl-carrier-protein)]  (chloroplast)
   Genes: ATBay_0_2G22100
   KEGG R04965; MetaNetX MNXR152621

52. 3-hydroxyacyl-(acyl-carrier-protein) dehydratase, EC 4.2.1.59
   [FA0706] 12:0;O-acp [(R)-3-Hydroxydodecanoyl-(acyl-carrier-protein)] + 0.918761 prot_G01363 => H2O, water + [FA0706] 12:1(2E)-acp [trans-Dodec-2-enoyl-(acyl-carrier-protein)]  (chloroplast)
   Genes: ATBay_0_5G18430
   KEGG R04965; MetaNetX MNXR152621

53. 3-oxoacyl-(acyl-carrier-protein) reductase, EC 1.1.1.100
   NADPH + H+, proton + [FA0706] 14:1;O-acp [3-Oxotetradecanoyl-(acyl-carrier-protein)] + 0.0223866 prot_G00363 => NADP+ + [FA0706] 14:0;O-acp [(3R)-3-Hydroxytetradecanoyl-(acyl-carrier-protein)]  (chloroplast)
   Genes: ATBay_0_1G32810
   KEGG R04566; MetaNetX MNXR152661

54. 3-hydroxyacyl-(acyl-carrier-protein) dehydratase, EC 4.2.1.59
   [FA0706] 14:0;O-acp [(3R)-3-Hydroxytetradecanoyl-(acyl-carrier-protein)] + 0.922723 prot_G00529 => H2O, water + [FA0706] 14:1(2E)-acp [trans-Tetradec-2-enoyl-(acyl-carrier-protein)]  (chloroplast)
   Genes: ATBay_0_2G22100
   KEGG R04568; MetaNetX MNXR152624

55. 3-hydroxyacyl-(acyl-carrier-protein) dehydratase, EC 4.2.1.59
   [FA0706] 14:0;O-acp [(3R)-3-Hydroxytetradecanoyl-(acyl-carrier-protein)] + 0.918761 prot_G01363 => H2O, water + [FA0706] 14:1(2E)-acp [trans-Tetradec-2-enoyl-(acyl-carrier-protein)]  (chloroplast)
   Genes: ATBay_0_5G18430
   KEGG R04568; MetaNetX MNXR152624

56. stearoyl-(acyl-carrier-protein) 9-desaturase, EC 1.14.19.2
   O2, oxygen + 2 H+, proton + 2 Reduced ferredoxin + [FA0706] 18:0-acp [Stearoyl-(acyl-carrier-protein)] + 13.0661 prot_G00599 => 2 H2O, water + 2 Oxidized ferredoxin + [FA0706] 18:1(9Z)-acp [Oleoyl-(acyl-carrier-protein)]  (chloroplast)
   Genes: ATBay_0_2G43020
   KEGG R03370; MetaNetX MNXR148126

57. stearoyl-(acyl-carrier-protein) 9-desaturase, EC 1.14.19.2
   O2, oxygen + 2 H+, proton + 2 Reduced ferredoxin + [FA0706] 18:0-acp [Stearoyl-(acyl-carrier-protein)] + 13.5207 prot_G00830 => 2 H2O, water + 2 Oxidized ferredoxin + [FA0706] 18:1(9Z)-acp [Oleoyl-(acyl-carrier-protein)]  (chloroplast)
   Genes: ATBay_0_3G11690
   KEGG R03370; MetaNetX MNXR148126

58. stearoyl-(acyl-carrier-protein) 9-desaturase, EC 1.14.19.2
   O2, oxygen + 2 H+, proton + 2 Reduced ferredoxin + [FA0706] 18:0-acp [Stearoyl-(acyl-carrier-protein)] + 13.3197 prot_G00686 => 2 H2O, water + 2 Oxidized ferredoxin + [FA0706] 18:1(9Z)-acp [Oleoyl-(acyl-carrier-protein)]  (chloroplast)
   Genes: ATBay_0_3G11700
   KEGG R03370; MetaNetX MNXR148126

59. stearoyl-(acyl-carrier-protein) 9-desaturase, EC 1.14.19.2
   O2, oxygen + 2 H+, proton + 2 Reduced ferredoxin + [FA0706] 18:0-acp [Stearoyl-(acyl-carrier-protein)] + 12.9675 prot_G00784 => 2 H2O, water + 2 Oxidized ferredoxin + [FA0706] 18:1(9Z)-acp [Oleoyl-(acyl-carrier-protein)]  (chloroplast)
   Genes: ATBay_0_3G11710
   KEGG R03370; MetaNetX MNXR148126

60. stearoyl-(acyl-carrier-protein) 9-desaturase, EC 1.14.19.2
   O2, oxygen + 2 H+, proton + 2 Reduced ferredoxin + [FA0706] 18:0-acp [Stearoyl-(acyl-carrier-protein)] + 13.1263 prot_G01547 => 2 H2O, water + 2 Oxidized ferredoxin + [FA0706] 18:1(9Z)-acp [Oleoyl-(acyl-carrier-protein)]  (chloroplast)
   Genes: ATBay_0_5G23920
   KEGG R03370; MetaNetX MNXR148126

61. stearoyl-(acyl-carrier-protein) 9-desaturase, EC 1.14.19.2
   O2, oxygen + 2 H+, proton + 2 Reduced ferredoxin + [FA0706] 18:0-acp [Stearoyl-(acyl-carrier-protein)] + 12.9512 prot_G01230 => 2 H2O, water + 2 Oxidized ferredoxin + [FA0706] 18:1(9Z)-acp [Oleoyl-(acyl-carrier-protein)]  (chloroplast)
   Genes: ATBay_0_5G23930
   KEGG R03370; MetaNetX MNXR148126

62. 3-hydroxyacyl-(acyl-carrier-protein) dehydratase, EC 4.2.1.59
   [FA0706] 6:0;O-acp [(R)-3-Hydroxyhexanoyl-(acyl-carrier-protein)] + 0.918761 prot_G01363 => H2O, water + [FA0706] 6:1(2E)-acp [trans-Hex-2-enoyl-(acyl-carrier-protein)]  (chloroplast)
   Genes: ATBay_0_5G18430
   KEGG R04954; MetaNetX MNXR152637

63. 3-hydroxyacyl-(acyl-carrier-protein) dehydratase, EC 4.2.1.59
   [FA0706] 18:0;O-acp [(R)-3-Hydroxyoctadecanoyl-(acyl-carrier-protein)] + 0.918761 prot_G01363 => H2O, water + [FA0706] 18:1(2E)-acp [trans-Octadec-2-enoyl-(acyl-carrier-protein)]  (chloroplast)
   Genes: ATBay_0_5G18430
   KEGG R10208; MetaNetX MNXR150777

64. 3-hydroxyacyl-(acyl-carrier-protein) dehydratase, EC 4.2.1.59
   [FA0706] 16:0;O-acp [(3R)-3-Hydroxypalmitoyl-(acyl-carrier-protein)] + 0.918761 prot_G01363 => H2O, water + [FA0706] 16:1(2E)-acp [trans-Hexadec-2-enoyl-(acyl-carrier-protein)]  (chloroplast)
   Genes: ATBay_0_5G18430
   KEGG R04544; MetaNetX MNXR152628

65. 3-hydroxyacyl-(acyl-carrier-protein) dehydratase, EC 4.2.1.59
   [FA0706] 4:0;3OH-acp [(3R)-3-Hydroxybutanoyl-(acyl-carrier-protein)] + 0.918761 prot_G01363 => [FA0706] 4:1(2E)-acp [But-2-enoyl-(acyl-carrier-protein)] + H2O, water  (chloroplast)
   Genes: ATBay_0_5G18430
   KEGG R04428; MetaNetX MNXR152635

66. malonyl-CoA:[acyl-carrier-protein] S-malonyltransferase (reversible), EC 2.3.1.39, 2.3.1.85, 2.3.1.86, 2.3.1.-
   Malonyl-acyl-carrier-protein + CoA + 0.00561551 prot_G00463 => [FA0705] CoA 3:1;O2 [Malonyl-Coenzyme A] + holo-[acyl-carrier-protein]  (chloroplast)
   Genes: ATBay_0_2G29540
   KEGG R01626; MetaNetX MNXR145555

67. A-CoA carboxylase, EC 6.4.1.2
   Adenosine 5-triphosphate + [FA0705] CoA 2:0 [Acetyl coenzyme A] + Bicarbonate + 0.658896 prot_G00424 + 0.449105 prot_G01381 + 0.241417 prot_G01569 + 0.513437 prot_P56765 => Adenosine 5-diphosphate + Orthophosphate + H+, proton + [FA0705] CoA 3:1;O2 [Malonyl-Coenzyme A]  (chloroplast)
   Genes: ATBay_0_2G37280 and ATBay_0_5G24060 and ATBay_0_5G35670 and AtCg00500
   Rhea 11308, 11309; KEGG R00742; MetaNetX MNXR190515